L_helveticus_CNRZ32 (BioSystemsUM/lab_models): Purine metabolism
Organism: an organism or community that the file does not name
9 reactions and 5 genes.
The model file names no subsystems; reactions are grouped by the subsystem or pathway that their identifiers have in BiGG, VMH, KEGG or MetaCyc, so a group may be only a fragment of its pathway.

1. Nucleoside-diphosphate kinase (ATP:dTDP), nuclear (NDPK4n), EC 2.7.4.6
   ATP + DTDP → ADP + DTTP  (cytoplasm)
   Genes: LHE_RS21825

2. Ribosylpyrimidine nucleosidase (GNNUC), EC 3.2.2.1, 3.2.2.8
   Guanosine + H2O → Guanine + D-Ribose  (cytoplasm)
   Genes: LHE_RS16485

3. Adenine phosphoribosyltransferase (ADPT2), EC 2.4.2.7
   5-Amino-1-(5-Phospho-D-ribosyl)imidazole-4-carboxamide + Diphosphate ⇌ 5 Amino 4 imidazolecarboxyamide + 5-Phospho-alpha-D-ribose 1-diphosphate  (cytoplasm)
   Genes: LHE_RS12980 or LHE_RS18815

4. Deoxyguanosine kinase (DGNSK), EC 2.7.1.113, 2.7.1.145, 2.7.1.74
   ATP + Deoxyguanosine → ADP + DGMP + H+  (cytoplasm)
   Genes: LHE_RS22630

5. Nucleoside-diphosphate kinase (ATP:IDP), nuclear (NDPK9n), EC 2.7.4.6
   ATP + IDP → ADP + ITP  (cytoplasm)
   Genes: LHE_RS21825

6. Nucleoside-diphosphate kinase (ATP:dADP), nuclear (NDPK8n), EC 2.7.4.6
   ATP + DADP → ADP + DATP  (cytoplasm)
   Genes: LHE_RS21825

7. Nucleoside-diphosphate kinase (ATP:dCDP), nuclear (NDPK7n), EC 2.7.4.6
   ATP + DCDP → ADP + DCTP  (cytoplasm)
   Genes: LHE_RS21825

8. Nucleoside-diphosphate kinase (ATP:dUDP), nuclear (NDPK6n), EC 2.7.4.6
   ATP + DUDP → ADP + DUTP  (cytoplasm)
   Genes: LHE_RS21825

9. ATP:AMP phosphotransferase, chloroplast (ATAMh), EC 2.7.4.3
   AMP + ATP → 2 ADP  (cytoplasm)
   Genes: LHE_RS21825

Genes: LHE_RS21825, LHE_RS16485, LHE_RS12980, LHE_RS18815, LHE_RS22630